HS (PaulineGHG/aucomana): (5Z)-dodecenoate biosynthesis I
Organism: an organism or community that the file does not name
6 reactions and 7 genes.

1. (3R)-3-hydroxydecanoyl-[acyl-carrier protein] hydro-lyase (RXN-9655)
   a (3R)-3-hydroxydecanoyl-[acp] -> a (2E)-dec-2-enoyl-[acp] + H2O  (cytosol)
   Genes: CP000802_1_1059

2. FabM (5.3.3.14-RXN)
   a (2E)-dec-2-enoyl-[acp] <-> a (3Z)-dec-3-enoyl-[acp]  (cytosol)
   Genes: CP000802_1_1059

3. RXN0-2141
   a (3Z)-dec-3-enoyl-[acp] + a malonyl-[acp] + H+ -> CO2 + a (5Z)-3-oxododec-5-enoyl-[acp] + a soluble [acyl-carrier protein]  (cytosol)
   Genes: (CP000802_1_1208) or (CP000802_1_2463) or (CP000802_1_1212)

4. RXN0-2142
   a (5Z)-3-oxododec-5-enoyl-[acp] + NADPH + H+ -> a (3R,5Z)-3-hydroxydodec-5-enoyl-[acp] + NADP+  (cytosol)
   Genes: CP000802_1_1210

5. beta-hydroxyacyl-(acyl-carrier-protein) dehydratase FabZ (RXN0-2144)
   a (3R,5Z)-3-hydroxydodec-5-enoyl-[acp] -> H2O + a (2E,5Z)-dodeca-3,5-dienoyl-[acp]  (cytosol)
   Genes: (CP000802_1_1059) or (CP000802_1_0183)

6. RXN0-2145
   a (2E,5Z)-dodeca-3,5-dienoyl-[acp] + NADH + H+ -> NAD+ + a (5Z)-dodec-5-enoyl-[acp]  (cytosol)
   Genes: CP000802_1_1394